One subsystem of Path2Models BMID000000140945, a genome-scale metabolic model of Streptococcus pyogenes M1 GAS: 21 reactions and 22 genes.
The model assigns no subsystems; reactions are grouped by the KEGG pathway of their KEGG reaction, so a group may be only a fragment of its pathway. Arrows are two-way because the pipeline did not curate directions.

1. L-Glutamate:ammonia ligase (ADP-forming), EC 6.3.1.2
   H(+) + L-glutamine zwitterion + ADP + phosphate <=> NH4(+) + ATP + L-glutamate  (intracellular)
   Genes: SPy_1877 or MetaCyc_GJ81_1543_MONOMER

2. ATP:L-glutamate 5-phosphotransferase, EC 2.7.2.11
   ATP + L-glutamate <=> L-gamma-glutamyl phosphate(2-) + ADP  (intracellular)
   Genes: SPy_1672 or MetaCyc_GJ81_1381_MONOMER

3. L-glutamate-5-semialdehyde:NADP+ 5-oxidoreductase (phosphorylating), EC 1.2.1.41
   H(+) + L-gamma-glutamyl phosphate(2-) + NADPH <=> L-glutamic 5-semialdehyde zwitterion + NADP(+) + phosphate  (intracellular)
   Genes: SPy_1670 or MetaCyc_GJ81_1380_MONOMER

4. R03314
   H(+) + H2O + (S)-1-pyrroline-5-carboxylate <=> L-glutamic 5-semialdehyde zwitterion  (intracellular)

5. L-Proline:NADP+ 5-oxidoreductase, EC 1.5.1.2
   2 H(+) + (S)-1-pyrroline-5-carboxylate + NADPH <=> L-proline + NADP(+)  (intracellular)
   Genes: SPy_0112 or MetaCyc_GJ81_129_MONOMER

6. trans-4-Hydroxy-L-proline:NADP+ 5-oxidoreductase, EC 1.5.1.12, 1.5.1.2
   H(+) + H(+) + NADPH + 1-pyrroline-3-hydroxy-5-carboxylate <=> NADP(+) + trans-4-hydroxy-L-proline zwitterion  (intracellular)
   Genes: SPy_0112

7. trans-4-Hydroxy-L-proline:NAD+ 5-oxidoreductase, EC 1.5.1.12, 1.5.1.2
   H(+) + H(+) + NADH(2-) + 1-pyrroline-3-hydroxy-5-carboxylate <=> NAD(+) + trans-4-hydroxy-L-proline zwitterion  (intracellular)
   Genes: SPy_0112

8. trans-4-Hydroxy-L-proline:(acceptor) oxidoreductase, EC 1.5.-.-, 1.5.1.12, 1.5.99.8
   H(+) + FADH2 + 1-pyrroline-3-hydroxy-5-carboxylate <=> trans-4-hydroxy-L-proline zwitterion + FAD  (intracellular)
   Genes: SPy_0112

9. L-Proline:NAD+ 5-oxidoreductase, EC 1.5.1.2, 1.5.99.8
   H(+) + H(+) + NADH(2-) + (S)-1-pyrroline-5-carboxylate <=> L-proline + NAD(+)  (intracellular)
   Genes: SPy_0112

10. L-glutamate:NAD+ oxidoreductase (deaminating), EC 1.4.1.2, 1.4.1.3, 1.4.1.4
   H2O + NAD(+) + L-glutamate <=> H(+) + NADH(2-) + NH4(+) + 2-oxoglutarate  (intracellular)

11. ATP:carbamate phosphotransferase, EC 2.7.2.2
   2 H(+) + carbamoyl phosphate(2-) + ADP <=> CO(2) + NH4(+) + ATP  (intracellular)
   Genes: SPy_1541 or MetaCyc_GJ81_1271_MONOMER

12. Carbon-dioxide:ammonia ligase (ADP-forming,carbamate-phosphorylating), EC 6.3.4.16
   3 H(+) + carbamoyl phosphate(2-) + 2 ADP + phosphate <=> CO(2) + NH4(+) + H2O + 2 ATP  (intracellular)
   Genes: SPy_1541

13. 4-Guanidinobutanamide amidohydrolase, EC 3.5.1.4
   H2O + 4-guanidiniumylbutanamide(1+) <=> 4-guanidinobutanoic acid zwitterion + NH4(+)  (intracellular)
   Genes: SPy_0902 or MetaCyc_GJ81_741_MONOMER

14. L-Arginine iminohydrolase, EC 3.5.3.15, 3.5.3.6
   H2O + L-argininium(1+) <=> NH4(+) + L-citrulline zwitterion  (intracellular)
   Genes: SPy_1547 or MetaCyc_GJ81_1276_MONOMER

15. Carbamoyl-phosphate:L-ornithine carbamoyltransferase, EC 2.1.3.3
   H(+) + L-citrulline zwitterion + phosphate <=> L-ornithinium(1+) + carbamoyl phosphate(2-)  (intracellular)
   Genes: SPy_1544 or MetaCyc_GJ81_1274_MONOMER

16. L-Arginine,NADPH:oxygen oxidoreductase (nitric-oxide-forming), EC 1.14.13.165, 1.14.13.39
   4 H2O + 2 L-citrulline zwitterion + 2 nitric oxide + 3 NADP(+) <=> H(+) + 4 dioxygen + 3 NADPH + 2 L-argininium(1+)  (intracellular)
   Genes: SPy_1547

17. 2-(Nomega-L-arginino)succinate arginine-lyase (fumarate-forming), EC 4.3.2.1
   L-argininium(1+) + fumarate(2-) <=> (N(omega)-L-arginino)succinate(1-)  (intracellular)
   Genes: MetaCyc_GJ81_55_MONOMER

18. L-Citrulline:L-aspartate ligase (AMP-forming), EC 6.3.4.5
   H(+) + diphosphate(3-) + AMP + (N(omega)-L-arginino)succinate(1-) <=> L-citrulline zwitterion + ATP + L-aspartate(1-)  (intracellular)

19. L-Glutamine amidohydrolase, EC 1.4.1.13, 1.4.7.1, 3.5.1.2, 3.5.1.38, 4.3.3.6, 6.3.5.4, 6.3.5.5
   H2O + L-glutamine zwitterion <=> NH4(+) + L-glutamate  (intracellular)
   Genes: SPy_1877 or MetaCyc_GJ81_684_MONOMER or MetaCyc_GJ81_685_MONOMER

20. L-proline:(acceptor) oxidoreductase, EC 1.5.99.8
   H(+) + AH2 + (S)-1-pyrroline-5-carboxylate <=> L-proline + an oxidized electron acceptor  (intracellular)
   Genes: SPy_0112

21. D-4-Hydroxy-2-oxoglutarate glyoxylate-lyase, EC 4.1.1.3, 4.1.2.14, 4.1.3.16
   pyruvate + glyoxylate <=> D-4-hydroxy-2-oxoglutarate  (intracellular)
   Genes: SPy_1174 or SPy_1191 or SPy_0639

Subsystem: Arginine and proline metabolism